Pentose and glucuronate interconversions in Salinispora tropica (strain ATCC BAA-916 / DSM 44818 / CNB-440)
Subsystem of Path2Models BMID000000141604, a genome-scale metabolic model of Salinispora tropica (strain ATCC BAA-916 / DSM 44818 / CNB-440). It holds 6 reactions and 14 genes.
The model assigns no subsystems; reactions are grouped by the KEGG pathway of their KEGG reaction, so a group may be only a fragment of its pathway. Arrows are two-way because the pipeline did not curate directions.

reaction | equation | compartment | EC | gene rule | PMID
MNXR4653_i: D-Ribulose-5-phosphate 3-epimerase | D-xylulose 5-phosphate(2-) <=> D-ribulose 5-phosphate(2-) | intracellular | 5.1.3.1 | rpe or MetaCyc_GI49_1902_MONOMER | -
MNXR35620_i: ATP:D-xylulose 5-phosphotransferase | H(+) + D-xylulose 5-phosphate(2-) + ADP <=> ATP + D-Xylulose | intracellular | 2.7.1.17 | xylB | -
MNXR32596_i: D-xylose aldose-ketose-isomerase | D-xylose <=> D-Xylulose | intracellular | 5.3.1.5 | xylA | -
MNXR37123_i: UTP:alpha-D-glucose-1-phosphate uridylyltransferase | H(+) + diphosphate(3-) + UDP-D-glucose(2-) <=> H(+) + UTP (3-) + alpha-D-glucose 1-phosphate(2-) | intracellular | 2.7.7.9 | STROP_RS03765 or MetaCyc_GI49_757_MONOMER | -
MNXR24865_i: UDP-glucose:NAD+ 6-oxidoreductase | H2O + UDP-D-glucose(2-) + 2 NAD(+) <=> 3 H(+) + 2 NADH(2-) + UDP-alpha-D-glucuronate(3-) | intracellular | 1.1.1.22 | STROP_RS04730 or STROP_RS07555 or MetaCyc_GI49_1723_MONOMER or MetaCyc_GI49_948_MONOMER or MetaCyc_GI49_1528_MONOMER | -
MNXR5727_i: 2,5-dioxopentanoate:NADP+ 5-oxidoreductase | H2O + NADP(+) + 2,5-dioxopentanoate <=> 2 H(+) + 2-oxoglutarate + NADPH | intracellular | 1.2.1.-, 1.2.1.26, 1.2.1.3 | STROP_RS00395 or STROP_RS04190 or exaC | -

Genes: rpe, MetaCyc_GI49_1902_MONOMER, xylB, xylA, STROP_RS03765, MetaCyc_GI49_757_MONOMER, STROP_RS04730, STROP_RS07555, MetaCyc_GI49_1723_MONOMER, MetaCyc_GI49_948_MONOMER, MetaCyc_GI49_1528_MONOMER, STROP_RS00395, STROP_RS04190, exaC